342617.7 (emmamglass/PATHGENN): Phenylalanine metabolism
Organism: Streptococcus agalactiae CJB111
18 reactions and 16 genes.
The model file names no subsystems; reactions are grouped by the subsystem or pathway that their identifiers have in BiGG, VMH, KEGG or MetaCyc, so a group may be only a fragment of its pathway.
The model names genes by KEGG entries, such as lagg:B0E33_10030. These are probably homologs, not this organism's own genes.

- 2-Phenylacetamide + H2O + H+ <-> PACT + NH3 in the cytosol. 2-phenylacetamide amidohydrolase (EC 3.5.1.4), encoded by lagg:B0E33_10030 or sagm:BSA_15530 or sag:SAG1611.
- ATP + CoA + PACT -> Phenylacetyl-CoA + PPi + AMP + 2 H+ in the cytosol. Phenylacetate-Coa Ligase (EC 6.2.1.30), encoded by dwd:DSCW_47150 or dba:Dbac_1405.
- H2O + Phenylacetyl-CoA -> 2-phenylacetate + CoA + H+ in the cytosol. R09840 (EC 3.1.2.-), encoded by euc:EC1_17990.
- Phenylpyruvate + L-Glutamate <-> L-Phenylalanine + 2-Oxoglutarate in the cytosol. Phenylalanine Transaminase (EC 2.6.1.1, 2.6.1.5, 2.6.1.57), encoded by mdv:C5Q96_00430.
- Hippurate + H2O <-> Glycine + Benzoate in the cytosol. N-Benzoylglycine amidohydrolase (EC 3.5.1.32), encoded by bage:BADSM9389_38660 or hrb:Hrubri_3191.
- NADH + Acetate + 2 H+ + Benzoate <-> 2 H2O + NAD + (E)-Cinnamate in the cytosol. rxn01039, no gene assigned.
- (E)-Cinnamate + NADH + O2 + H+ -> cis-3-(3-Carboxyethenyl)-3,5-cyclohexadiene-1,2-diol + NAD in the cytosol. trans-Cinnamate,NADH:oxygen oxidoreductase (2,3-hydroxylating) (EC 1.14.12.19), encoded by labt:FIU93_08995.
- NAD + cis-3-(3-Carboxyethenyl)-3,5-cyclohexadiene-1,2-diol -> 2,3-dihydroxicinnamic acid + NADH + H+ in the cytosol. (2E)-3-(Cis-5,6-Dihydroxycyclohexa-1,3-Dien-1-Yl)Prop-2-Enoate:Nad+ Oxidoreductase (EC 1.3.1.87), no gene assigned.
- O2 + 2,3-dihydroxicinnamic acid -> 2-Hydroxy-6-ketononatrienedioate + H+ in the cytosol. 2,3-dihydroxycinnamate 1,2-dioxygenase (EC 1.13.11.16), no gene assigned.
- 2-Hydroxy-6-ketononatrienedioate + H2O -> H+ + Fumarate + Oxopent-4-enoate in the cytosol. 2-hydroxy-6-ketononotrienedioate hydrolase (EC 3.7.1.-, 3.7.1.14), encoded by bww:bwei_1512.
- Oxopent-4-enoate + H2O <-> 4-Hydroxy-2-oxovalerate in the cytosol. 2-oxopent-4-enoate hydratase (EC 4.2.1.80), encoded by ebw:BWG_0239.
- Pyruvate + Acetaldehyde <-> 4-Hydroxy-2-oxovalerate in the cytosol. 4-Hydroxy-2-Oxopentanoate Pyruvate-Lyase (Acetaldehyde-Forming) (EC 4.1.3.39), no gene assigned.
- NAD + CoA + Acetaldehyde <-> NADH + Acetyl-CoA + H+ in the cytosol. Acetaldehyde Dehydrogenase (Acetylating) (EC 1.2.1.10), encoded by sag:SAG0053.
- (3S)-3-Hydroxyadipyl-CoA + NAD <-> 3-Oxoadipyl-CoA + NADH + H+ in the cytosol. 3-Hydroxyadipyl-Coa Dehydrogenase (EC 1.1.1.157, 1.1.1.35), encoded by sag:SAG1673.
- 2-Hydroxy-6-oxonona-2,4-diene-1,9-dioate + H2O -> Succinate + H+ + Oxopent-4-enoate in the cytosol. 2-Hydroxy-6-Oxonona-2,4-Diene-1,9-Dioate Succinylhydrolase (EC 3.7.1.-, 3.7.1.14), encoded by bww:bwei_1512.
- Phenylpropanoate + NADH + O2 + H+ -> cis-3-(3-carboxyethyl)-3,5-cyclohexadiene-1,2-diol + NAD in the cytosol. 3-phenylpropanoate,NADH:oxygen oxidoreductase (2,3-hydroxylating) (EC 1.14.12.19), encoded by labt:FIU93_08995.
- (3S)-3-Hydroxyadipyl-CoA <-> 5-Carboxy-2-pentenoyl-CoA + H2O in the cytosol. 2,3-Dehydroadipyl-Coa Hydratase (EC 4.2.1.17), encoded by dex:HWD60_13890.
- Caffeoyl-CoA + S-Adenosyl-L-methionine <-> Feruloyl-CoA + S-Adenosyl-homocysteine + H+ in the cytosol. Caffeoyl-CoA O-methyltransferase (EC 2.1.1.104), encoded by bsto:C0V70_03435.

Genes: ebw:BWG_0239, lagg:B0E33_10030, sagm:BSA_15530, sag:SAG1611, mdv:C5Q96_00430, dwd:DSCW_47150, dba:Dbac_1405, bage:BADSM9389_38660, hrb:Hrubri_3191, sag:SAG0053, sag:SAG1673, bww:bwei_1512, labt:FIU93_08995, dex:HWD60_13890, euc:EC1_17990, bsto:C0V70_03435